A KEGG organism pathway
Organism: Rhodococcus sp. BH4 (Prokaryotes > Bacteria > Actinomycetota > Rhodococcus)
Projected from a reference pathway through KEGG orthologs, so not all of it need apply to this organism.
Only part of this genome's gene assignments is listed here.

Reaction sequence 1:
1) ADP => dADP. dADP + Thioredoxin disulfide + H2O <=> Thioredoxin + ADP (R02017, EC 1.17.4.1). Catalysed by ribonucleoside-diphosphate reductase alpha chain: A0W34_11330; ribonucleoside-diphosphate reductase beta chain: A0W34_09720, A0W34_11335, A0W34_29485.
2) dADP <=> dATP. ATP + dADP <=> ADP + dATP (R01137, EC 2.7.4.6). Catalysed by nucleoside-diphosphate kinase: A0W34_18065.
3) New starting compound: GDP => dGDP. dGDP + Thioredoxin disulfide + H2O <=> GDP + Thioredoxin (R02019, EC 1.17.4.1). Catalysed by ribonucleoside-diphosphate reductase alpha chain: A0W34_11330; ribonucleoside-diphosphate reductase beta chain: A0W34_09720, A0W34_11335, A0W34_29485.
4) dGDP <=> dGTP. ATP + dGDP <=> ADP + dGTP (R01857, EC 2.7.4.6). Catalysed by nucleoside-diphosphate kinase: A0W34_18065.
5) New starting compound: CDP => dCDP. dCDP + Thioredoxin disulfide + H2O <=> Thioredoxin + CDP (R02024, EC 1.17.4.1). Catalysed by ribonucleoside-diphosphate reductase alpha chain: A0W34_11330; ribonucleoside-diphosphate reductase beta chain: A0W34_09720, A0W34_11335, A0W34_29485.
6) dCDP <=> dCTP. ATP + dCDP <=> ADP + dCTP (R02326, EC 2.7.4.6). Catalysed by nucleoside-diphosphate kinase: A0W34_18065.
7) New starting compound: UDP <=> dUDP. dUDP + Thioredoxin disulfide + H2O <=> Thioredoxin + UDP (R02018, EC 1.17.4.1). Catalysed by ribonucleoside-diphosphate reductase alpha chain: A0W34_11330; ribonucleoside-diphosphate reductase beta chain: A0W34_09720, A0W34_11335, A0W34_29485.
8) dUDP <=> dUTP. ATP + dUDP <=> ADP + dUTP (R02331, EC 2.7.4.6). Catalysed by nucleoside-diphosphate kinase: A0W34_18065.

Reaction sequence 2:
1) IMP => Xanthosine 5'-phosphate. IMP + NAD+ + H2O <=> Xanthosine 5'-phosphate + NADH + H+ (R01130, EC 1.1.1.205). Catalysed by IMP dehydrogenase: A0W34_09590, A0W34_09595.
2) Xanthosine 5'-phosphate => GMP. ATP + Xanthosine 5'-phosphate + Ammonia <=> AMP + Diphosphate + GMP (R01230, EC 6.3.5.2). Catalysed by GMP synthase (glutamine-hydrolysing): A0W34_09615. Alternatively: ATP + Xanthosine 5'-phosphate + L-Glutamine + H2O <=> AMP + Diphosphate + GMP + L-Glutamate (R01231, EC 6.3.5.2). Catalysed by GMP synthase (glutamine-hydrolysing): A0W34_09615.
3) GMP <=> GDP. ATP + GMP <=> ADP + GDP (R00332, EC 2.7.4.8). Catalysed by guanylate kinase: A0W34_14305.
4) GDP <=> GTP. ATP + GDP <=> ADP + GTP (R00330, EC 2.7.4.6). Catalysed by nucleoside-diphosphate kinase: A0W34_18065.

Reaction sequence 3:
1) IMP => N6-(1,2-Dicarboxyethyl)-AMP. GTP + IMP + L-Aspartate <=> GDP + Orthophosphate + N6-(1,2-Dicarboxyethyl)-AMP (R01135, EC 6.3.4.4). Catalysed by adenylosuccinate synthase: A0W34_07040, A0W34_24320.
2) N6-(1,2-Dicarboxyethyl)-AMP => AMP. N6-(1,2-Dicarboxyethyl)-AMP <=> Fumarate + AMP (R01083, EC 4.3.2.2). Catalysed by adenylosuccinate lyase: A0W34_04890.
3) AMP <=> ADP. ATP + AMP <=> 2 ADP (R00127, EC 2.7.4.3). Catalysed by adenylate kinase: A0W34_09240.
4) ADP <=> ATP. ATP + NDP <=> ADP + Nucleoside triphosphate (R00331, EC 2.7.4.6). Catalysed by nucleoside-diphosphate kinase: A0W34_18065.

Reaction sequence 4 (genes listed for only part of it):
1) UDP <=> dUDP. Reaction R02018 (A0W34_11330, A0W34_09720, A0W34_11335, A0W34_29485), as in step 7 of reaction sequence 1.
2) dUDP <=> dUTP. Reaction R02331 (A0W34_18065), as in step 8 of reaction sequence 1.
3) dUTP => dUMP. Reaction R02100.
4) dUMP => dTMP. 5,10-Methylenetetrahydrofolate + dUMP + NADPH + H+ <=> Tetrahydrofolate + dTMP + NADP+ (R06613, EC 2.1.1.148). Catalysed by thymidylate synthase (FAD): thyX (A0W34_12900).
5) dTMP => dTDP. Reaction R02094.
6) dTDP <=> dTTP. ATP + dTDP <=> ADP + dTTP (R02093, EC 2.7.4.6). Catalysed by nucleoside-diphosphate kinase: A0W34_18065.

Reaction sequence 5 (genes listed for only part of it):
1) AMP => IMP. Reaction R00181.
2) IMP => Inosine. IMP + H2O <=> Inosine + Orthophosphate (R01126, EC 3.1.3.5). Catalysed by 5'-nucleotidase: A0W34_01585, A0W34_07045; 5'-nucleotidase: A0W34_07155.
3) From the substrate of step 1: AMP => Adenosine. AMP + H2O <=> Adenosine + Orthophosphate (R00183, EC 3.1.3.5). Catalysed by 5'-nucleotidase: A0W34_01585, A0W34_07045; 5'-nucleotidase: A0W34_07155.
4) Adenosine => Inosine. Adenosine + H2O <=> Inosine + Ammonia (R01560, EC 3.5.4.4). Catalysed by adenosine deaminase: A0W34_10180; purine-nucleoside/S-methyl-5'-thioadenosine phosphorylase / adenosine deaminase: A0W34_16825.
5) Inosine <=> Hypoxanthine. Inosine + Orthophosphate <=> Hypoxanthine + alpha-D-Ribose 1-phosphate (R01863, EC 2.4.2.1). Catalysed by purine-nucleoside phosphorylase: A0W34_10220; purine-nucleoside/S-methyl-5'-thioadenosine phosphorylase / adenosine deaminase: A0W34_16825.
6) Hypoxanthine => Xanthine. Reaction R01768 or R01769.
7) Xanthine => Urate. Reaction R02103 or R02107.

Reaction sequence 6 (genes listed for only part of it):
1) UMP <=> UDP. ATP + UMP <=> ADP + UDP (R00158, EC 2.7.4.22). Catalysed by uridylate kinase: pyrH (A0W34_12005).
2) UDP <=> UTP. ATP + UDP <=> ADP + UTP (R00156, EC 2.7.4.6). Catalysed by nucleoside-diphosphate kinase: A0W34_18065.
3) UTP => CTP. Reaction R00571 or R00573.
4) CTP <=> CDP. ATP + CDP <=> ADP + CTP (R00570, EC 2.7.4.6). Catalysed by nucleoside-diphosphate kinase: A0W34_18065.

Reaction sequence 7 (genes listed for only part of it):
1) GMP => Guanosine. GMP + H2O <=> Guanosine + Orthophosphate (R01227, EC 3.1.3.5). Catalysed by 5'-nucleotidase: A0W34_01585, A0W34_07045; 5'-nucleotidase: A0W34_07155.
2) Guanosine <=> Guanine. Guanosine + Orthophosphate <=> Guanine + alpha-D-Ribose 1-phosphate (R02147, EC 2.4.2.1). Catalysed by purine-nucleoside phosphorylase: A0W34_10220; purine-nucleoside/S-methyl-5'-thioadenosine phosphorylase / adenosine deaminase: A0W34_16825.
3) Guanine => Xanthine. Guanine + H2O <=> Xanthine + Ammonia (R01676, EC 3.5.4.3). Catalysed by guanine deaminase: A0W34_20110.
4) Xanthine => Urate. Reaction R02103 or R02107.

Further reactions:
- Adenine <=> AMP. AMP + Diphosphate <=> Adenine + 5-Phospho-alpha-D-ribose 1-diphosphate (R00190, EC 2.4.2.7). Catalysed by adenine phosphoribosyltransferase: A0W34_13920.
- Adenine => Hypoxanthine. Adenine + H2O <=> Hypoxanthine + Ammonia (R01244, EC 3.5.4.2). Catalysed by adenine deaminase: A0W34_19645.
- Hypoxanthine => IMP. IMP + Diphosphate <=> Hypoxanthine + 5-Phospho-alpha-D-ribose 1-diphosphate (R01132, EC 2.4.2.8). Catalysed by hypoxanthine phosphoribosyltransferase: A0W34_03290.
- GMP => IMP. IMP + Ammonia + NADP+ <=> GMP + NADPH + H+ (R01134, EC 1.7.1.7). Catalysed by GMP reductase: A0W34_14785.
- dGTP => Deoxyguanosine. dGTP + H2O <=> Deoxyguanosine + Triphosphate (R01856, EC 3.1.5.1). Catalysed by dGTPase: A0W34_17590.
- dGMP => Deoxyguanosine. dGMP + H2O <=> Deoxyguanosine + Orthophosphate (R01968, EC 3.1.3.5). Catalysed by 5'-nucleotidase: A0W34_01585, A0W34_07045; 5'-nucleotidase: A0W34_07155.
- Deoxyguanosine <=> Guanine. Deoxyguanosine + Orthophosphate <=> Guanine + 2-Deoxy-D-ribose 1-phosphate (R01969, EC 2.4.2.1). Catalysed by purine-nucleoside phosphorylase: A0W34_10220.
- Guanine => GMP. GMP + Diphosphate <=> Guanine + 5-Phospho-alpha-D-ribose 1-diphosphate (R01229, EC 2.4.2.8). Catalysed by hypoxanthine phosphoribosyltransferase: A0W34_03290.
- dGMP <=> dGDP. ATP + dGMP <=> ADP + dGDP (R02090, EC 2.7.4.8). Catalysed by guanylate kinase: A0W34_14305.
- UMP => Uridine. UMP + H2O <=> Uridine + Orthophosphate (R00963, EC 3.1.3.5). Catalysed by 5'-nucleotidase: A0W34_01585, A0W34_07045; 5'-nucleotidase: A0W34_07155.
- CMP => Cytidine. CMP + H2O <=> Cytidine + Orthophosphate (R00511, EC 3.1.3.5). Catalysed by 5'-nucleotidase: A0W34_01585, A0W34_07045; 5'-nucleotidase: A0W34_07155.
- dUMP => Deoxyuridine. dUMP + H2O <=> Deoxyuridine + Orthophosphate (R02102, EC 3.1.3.5). Catalysed by 5'-nucleotidase: A0W34_01585, A0W34_07045; 5'-nucleotidase: A0W34_07155.
- dCMP => Deoxycytidine. dCMP + H2O <=> Deoxycytidine + Orthophosphate (R01664, EC 3.1.3.5). Catalysed by 5'-nucleotidase: A0W34_01585, A0W34_07045; 5'-nucleotidase: A0W34_07155.
- dTMP => Thymidine. dTMP + H2O <=> Thymidine + Orthophosphate (R01569, EC 3.1.3.5). Catalysed by 5'-nucleotidase: A0W34_01585, A0W34_07045; 5'-nucleotidase: A0W34_07155.
- dTTP => dTMP. dTTP + H2O <=> dTMP + Diphosphate (R11323, EC 3.6.1.9). Catalysed by nucleoside triphosphate diphosphatase: A0W34_20595.
- Inosine => Hypoxanthine. Inosine + H2O <=> Hypoxanthine + D-Ribose (R01770, EC 3.2.2.1). Catalysed by purine nucleosidase: A0W34_14755.
- Adenosine <=> AMP. ATP + Adenosine <=> ADP + AMP (R00185, EC 2.7.1.20). Catalysed by adenosine kinase: A0W34_17095.
- Adenosine => Adenine. Adenosine + H2O <=> Adenine + D-Ribose (R01245, EC 3.2.2.1). Catalysed by purine nucleosidase: A0W34_14755.
- Adenosine <=> Adenine. Adenosine + Orthophosphate <=> Adenine + alpha-D-Ribose 1-phosphate (R01561, EC 2.4.2.1). Catalysed by purine-nucleoside phosphorylase: A0W34_10220; purine-nucleoside/S-methyl-5'-thioadenosine phosphorylase / adenosine deaminase: A0W34_16825.
- Xanthine => Xanthosine 5'-phosphate. Xanthosine 5'-phosphate + Diphosphate <=> Xanthine + 5-Phospho-alpha-D-ribose 1-diphosphate (R02142, EC 2.4.2.8). Catalysed by hypoxanthine phosphoribosyltransferase: A0W34_03290.
- Xanthosine 5'-phosphate => Xanthosine. Xanthosine 5'-phosphate + H2O <=> Xanthosine + Orthophosphate (R02719, EC 3.1.3.5). Catalysed by 5'-nucleotidase: A0W34_01585, A0W34_07045; 5'-nucleotidase: A0W34_07155.
- Xanthosine => Xanthine. Xanthosine + H2O <=> Xanthine + D-Ribose (R02143, EC 3.2.2.1). Catalysed by purine nucleosidase: A0W34_14755.
- Xanthosine <=> Xanthine. Xanthosine + Orthophosphate <=> Xanthine + alpha-D-Ribose 1-phosphate (R02297, EC 2.4.2.1). Catalysed by purine-nucleoside phosphorylase: A0W34_10220.
- ATP => AMP. ATP + H2O <=> AMP + Diphosphate (R00087, EC 3.6.1.9). Catalysed by nucleoside triphosphate diphosphatase: A0W34_20595.
- GTP => GMP. GTP + H2O <=> GMP + Diphosphate (R00426, EC 3.6.1.9). Catalysed by nucleoside triphosphate diphosphatase: A0W34_20595.
- UTP => UMP. UTP + H2O <=> UMP + Diphosphate (R00662, EC 3.6.1.9). Catalysed by nucleoside triphosphate diphosphatase: A0W34_20595.
- CTP => CMP. CTP + H2O <=> CMP + Diphosphate (R00515, EC 3.6.1.9). Catalysed by nucleoside triphosphate diphosphatase: A0W34_20595.
- Guanosine => Guanine. Guanosine + H2O <=> Guanine + D-Ribose (R01677, EC 3.2.2.1). Catalysed by purine nucleosidase: A0W34_14755.
- XTP => Xanthosine 5'-phosphate. XTP + H2O <=> Xanthosine 5'-phosphate + Diphosphate (R02720, EC 3.6.1.66). Catalysed by XTP/dITP diphosphohydrolase: A0W34_18490.
- dIDP <=> dITP. ATP + dIDP <=> ADP + dITP (R03530, EC 2.7.4.6). Catalysed by nucleoside-diphosphate kinase: A0W34_18065.
- dITP => 2'-Deoxyinosine 5'-phosphate. dITP + H2O <=> 2'-Deoxyinosine 5'-phosphate + Diphosphate (R03531, EC 3.6.1.66). Catalysed by XTP/dITP diphosphohydrolase: A0W34_18490.
- 2'-Deoxyinosine 5'-phosphate => Deoxyinosine. 2'-Deoxyinosine 5'-phosphate + H2O <=> Deoxyinosine + Orthophosphate (R12958, EC 3.1.3.5). Catalysed by 5'-nucleotidase: A0W34_01585, A0W34_07045; 5'-nucleotidase: A0W34_07155.
- Deoxyinosine <=> Hypoxanthine. Deoxyinosine + Orthophosphate <=> Hypoxanthine + 2-Deoxy-D-ribose 1-phosphate (R02748, EC 2.4.2.1). Catalysed by purine-nucleoside phosphorylase: A0W34_10220.
- IDP <=> ITP. ATP + IDP <=> ADP + ITP (R00722, EC 2.7.4.6). Catalysed by nucleoside-diphosphate kinase: A0W34_18065.
- dAMP <=> dADP. ATP + dAMP <=> ADP + dADP (R01547, EC 2.7.4.3). Catalysed by adenylate kinase: A0W34_09240.
- dAMP => Deoxyadenosine. dAMP + H2O <=> Deoxyadenosine + Orthophosphate (R02088, EC 3.1.3.5). Catalysed by 5'-nucleotidase: A0W34_01585, A0W34_07045; 5'-nucleotidase: A0W34_07155.
- Deoxyadenosine => Deoxyinosine. Deoxyadenosine + H2O <=> Deoxyinosine + Ammonia (R02556, EC 3.5.4.4). Catalysed by adenosine deaminase: A0W34_10180.
- Deoxyadenosine <=> Adenine. Deoxyadenosine + Orthophosphate <=> Adenine + 2-Deoxy-D-ribose 1-phosphate (R02557, EC 2.4.2.1). Catalysed by purine-nucleoside phosphorylase: A0W34_10220.

This pathway is Nucleotide metabolism - Rhodococcus sp. BH4.
KEGG pathway rhbh01232
Class: Pathway map

Modules complete in this genome:
- Adenine ribonucleotide biosynthesis, IMP => ADP,ATP (M00049)
- Guanine ribonucleotide biosynthesis, IMP => GDP,GTP (M00050)
- Deoxyribonucleotide biosynthesis, ADP/GDP/CDP/UDP => dATP/dGTP/dCTP/dUTP (M00053)
- Pyrimidine deoxyribonucleotide biosynthesis, UDP => dTTP (M00938)
